Peptide metabolism in Campylobacter jejuni subsp jejuni DFVF1099
Subsystem of AGORA2 Campylobacter jejuni subsp jejuni DFVF1099, a genome-scale metabolic model of Campylobacter jejuni subsp jejuni DFVF1099, version 2.01. It holds 18 reactions and 3 genes.

- L-alanyl-L-aspartate + H2O <-> L-alanine + L-aspartate in the cytosol. Hydrolysis of L-alanyl-L-aspartate (EC 3.4.11.23), encoded by CSQ_RS03830 or CSQ_RS04420 or CSQ_RS00555.
- L-alanyl-L-glutamine + H2O <-> L-alanine + L-glutamine in the cytosol. Hydrolysis of L-alanyl-L-glutamine (EC 3.4.11.23), encoded by CSQ_RS03830 or CSQ_RS04420 or CSQ_RS00555.
- L-alanyl-L-glutamate + H2O <-> L-alanine + L-glutamate in the cytosol. Hydrolysis of L-alanyl-L-glutamate (EC 3.4.11.23), encoded by CSQ_RS03830 or CSQ_RS04420 or CSQ_RS00555.
- L-alanylglycine + H2O <-> L-alanine + Glycine in the cytosol. Hydrolysis of L-alanylglycine (EC 3.4.11.23), encoded by CSQ_RS03830 or CSQ_RS04420 or CSQ_RS00555.
- L-alanyl-L-histidine + H2O <-> L-alanine + L-histidine in the cytosol. Hydrolysis of L-alanyl-L-histidine (EC 3.4.11.23), encoded by CSQ_RS03830 or CSQ_RS04420 or CSQ_RS00555.
- L-alanyl-L-leucine + H2O <-> L-alanine + L-leucine in the cytosol. Hydrolysis of L-alanyl-L-leucine (EC 3.4.11.23), encoded by CSQ_RS03830 or CSQ_RS04420 or CSQ_RS00555.
- L-alanyl-L-threonine + H2O <-> L-alanine + L-threonine in the cytosol. Hydrolysis of L-alanyl-L-threonine (EC 3.4.11.23), encoded by CSQ_RS03830 or CSQ_RS04420 or CSQ_RS00555.
- H2O + L-methionyl-L-alanine <-> L-alanine + L-methionine in the cytosol. Hydrolysis of L-methionyl-L-alanine (EC 3.4.11.23), encoded by CSQ_RS03830 or CSQ_RS04420 or CSQ_RS00555.
- Glycyl-L-methionine + H2O <-> Glycine + L-methionine in the cytosol. Hydrolysis of Glycyl-L-methionine (EC 3.4.11.23), encoded by CSQ_RS03830 or CSQ_RS04420 or CSQ_RS00555.
- Glycyl-L-asparagine + H2O <-> L-asparagine + Glycine in the cytosol. Hydrolysis of Glycyl-L-asparagine (EC 3.4.11.23), encoded by CSQ_RS03830 or CSQ_RS04420 or CSQ_RS00555.
- Glycyl-L-aspartate + H2O <-> L-aspartate + Glycine in the cytosol. Hydrolysis of Glycyl-L-aspartate (EC 3.4.11.23), encoded by CSQ_RS03830 or CSQ_RS04420 or CSQ_RS00555.
- Glycyl-L-glutamine + H2O <-> L-glutamine + Glycine in the cytosol. Hydrolysis of Glycyl-L-glutamine (EC 3.4.11.23), encoded by CSQ_RS03830 or CSQ_RS04420 or CSQ_RS00555.
- Glycyl-L-glutamate + H2O <-> L-glutamate + Glycine in the cytosol. Hydrolysis of Glycyl-L-glutamate (EC 3.4.11.23), encoded by CSQ_RS03830 or CSQ_RS04420 or CSQ_RS00555.
- Glycylleucine + H2O <-> Glycine + L-leucine in the cytosol. Hydrolysis of Glycylleucine (EC 3.4.11.2), encoded by CSQ_RS03830 or CSQ_RS04420 or CSQ_RS00555.
- Glycylphenylalanine + H2O <-> Glycine + L-phenylalanine in the cytosol. Hydrolysis of Glycylphenylalanine (EC 3.4.11.2), encoded by CSQ_RS03830 or CSQ_RS04420 or CSQ_RS00555.
- Glycylproline + H2O <-> Glycine + L-proline in the cytosol. Hydrolysis of Prolylglycine (EC 3.4.13.18), encoded by CSQ_RS03830 or CSQ_RS04420 or CSQ_RS00555.
- Glycyl-L-tyrosine + H2O <-> Glycine + L-tyrosine in the cytosol. Hydrolysis of Glycyl-L-tyrosine (EC 3.4.11.23), encoded by CSQ_RS03830 or CSQ_RS04420 or CSQ_RS00555.
- Gly-Cys + H2O -> L-cysteine + Glycine in the cytosol. Gly-Cys aminopeptidase, encoded by CSQ_RS03830 or CSQ_RS04420 or CSQ_RS00555.

Genes: CSQ_RS03830, CSQ_RS04420, CSQ_RS00555